Heme synthesis in Homo sapiens
Subsystem of blankName (saracardoso/Metabolic_Models), a genome-scale metabolic model of Homo sapiens. It holds 4 reactions and 2 genes.

reaction | equation | compartment | EC | gene rule | PMID
Protoporphyrinogen Oxidase, Mitochondrial | 3 O2 + 2 protoporphyrinogen IX => 6 H2O + 2 protoporphyrin | mitochondria | 1.3.3.4 | PPOX | 8771201
Ferrochelatase, Mitochondrial | Fe2+ + protoporphyrin => 2 H+ + heme | mitochondria | 4.99.1.1 | FECH | 7983009
Protoporphyrinogen Oxidase (Aerobic) | 1.5 O2 + protoporphyrinogen IX => 3 H2O + protoporphyrin | cytosol | - | - | 21749716 Closed in the default model.
Ferrochelatase, Cytosol | Fe2+ + protoporphyrin => 2 H+ + heme | cytosol | - | - | 21749716 Closed in the default model.